A KEGG organism pathway
Organism: Burkholderia mayonis (Prokaryotes > Bacteria > Betaproteobacteria > Burkholderia)
Genes are placed on KEGG's reference pathway by orthology. The organism may not use every step.

Reaction sequence 1:
(1) beta-D-Glucose 6-phosphate => D-Glucono-1,5-lactone 6-phosphate. beta-D-Glucose 6-phosphate + NADP+ <=> D-Glucono-1,5-lactone 6-phosphate + NADPH + H+ (R02736, EC 1.1.1.363, 1.1.1.49). Catalysed by glucose-6-phosphate 1-dehydrogenase: WS70_13115. Alternatively: beta-D-Glucose 6-phosphate + NAD+ <=> D-Glucono-1,5-lactone 6-phosphate + NADH + H+ (R10907, EC 1.1.1.363). Catalysed by glucose-6-phosphate 1-dehydrogenase: WS70_13115.
(2) D-Glucono-1,5-lactone 6-phosphate => 6-Phospho-D-gluconate. D-Glucono-1,5-lactone 6-phosphate + H2O <=> 6-Phospho-D-gluconate (R02035, EC 3.1.1.31). Catalysed by 6-phosphogluconolactonase: WS70_13120; 6-phosphogluconolactonase: WS70_12215.
(3) 6-Phospho-D-gluconate => D-Ribulose 5-phosphate. 6-Phospho-D-gluconate + NADP+ <=> D-Ribulose 5-phosphate + CO2 + NADPH + H+ (R01528, EC 1.1.1.44). Catalysed by 6-phosphogluconate dehydrogenase: WS70_26160. Alternatively: 6-Phospho-D-gluconate + NAD+ <=> D-Ribulose 5-phosphate + CO2 + NADH + H+ (R10221, EC 1.1.1.343). Catalysed by 6-phosphogluconate dehydrogenase: WS70_26160.
(4) D-Ribulose 5-phosphate <=> D-Xylulose 5-phosphate (R01529, EC 5.1.3.1). Catalysed by ribulose-phosphate 3-epimerase: WS70_02460.
(5) From the product of step 3: D-Ribulose 5-phosphate <=> D-Ribose 5-phosphate. D-Ribose 5-phosphate <=> D-Ribulose 5-phosphate (R01056, EC 5.3.1.6). Catalysed by ribose 5-phosphate isomerase A: WS70_09540; ribose 5-phosphate isomerase B: WS70_18675.
(6) D-Ribose 5-phosphate + D-Xylulose 5-phosphate <=> Sedoheptulose 7-phosphate + D-Glyceraldehyde 3-phosphate. Sedoheptulose 7-phosphate + D-Glyceraldehyde 3-phosphate <=> D-Ribose 5-phosphate + D-Xylulose 5-phosphate (R01641, EC 2.2.1.1). Catalysed by transketolase: WS70_03015.
(7) Sedoheptulose 7-phosphate + D-Glyceraldehyde 3-phosphate <=> D-Erythrose 4-phosphate + D-Fructose 6-phosphate (R08575, EC 2.2.1.2). Catalysed by transaldolase: WS70_12285.
(8) D-Erythrose 4-phosphate + D-Xylulose 5-phosphate <=> D-Fructose 6-phosphate + D-Glyceraldehyde 3-phosphate. D-Fructose 6-phosphate + D-Glyceraldehyde 3-phosphate <=> D-Erythrose 4-phosphate + D-Xylulose 5-phosphate (R01067, EC 2.2.1.1). Catalysed by transketolase: WS70_03015.
(9) D-Fructose 6-phosphate <=> alpha-D-Glucose 6-phosphate. alpha-D-Glucose 6-phosphate <=> D-Fructose 6-phosphate (R13199, EC 5.3.1.9). Catalysed by glucose-6-phosphate isomerase: WS70_07410.
(10) alpha-D-Glucose 6-phosphate <=> beta-D-Glucose 6-phosphate (R02739, EC 5.3.1.9). Catalysed by glucose-6-phosphate isomerase: WS70_07410.

Reaction sequence 2:
(1) alpha-D-Glucose => alpha-D-Glucose 6-phosphate. ATP + alpha-D-Glucose <=> ADP + alpha-D-Glucose 6-phosphate (R01786, EC 2.7.1.2). Catalysed by glucokinase: WS70_13125.
(2) alpha-D-Glucose 6-phosphate <=> D-Fructose 6-phosphate. Reaction R13199 (WS70_07410), as in step 9 of reaction sequence 1.
(3) D-Fructose 6-phosphate => D-Fructose 1,6-bisphosphate. ATP + D-Fructose 6-phosphate <=> ADP + D-Fructose 1,6-bisphosphate (R00756, EC 2.7.1.11). Catalysed by 6-phosphofructokinase 2: WS70_27305.
(4) D-Fructose 1,6-bisphosphate <=> Glycerone phosphate + D-Glyceraldehyde 3-phosphate (R01068, EC 4.1.2.13). Catalysed by fructose-bisphosphate aldolase, class II: WS70_03995.
(5) Glycerone phosphate <=> D-Glyceraldehyde 3-phosphate. D-Glyceraldehyde 3-phosphate <=> Glycerone phosphate (R01015, EC 5.3.1.1). Catalysed by triosephosphate isomerase (TIM): WS70_11735.
(6) D-Glyceraldehyde 3-phosphate <=> 3-Phospho-D-glyceroyl phosphate. D-Glyceraldehyde 3-phosphate + Orthophosphate + NAD+ <=> 3-Phospho-D-glyceroyl phosphate + NADH + H+ (R01061, EC 1.2.1.12). Catalysed by glyceraldehyde 3-phosphate dehydrogenase (phosphorylating): gapA (WS70_03020).
(7) 3-Phospho-D-glyceroyl phosphate <=> 3-Phospho-D-glycerate. ATP + 3-Phospho-D-glycerate <=> ADP + 3-Phospho-D-glyceroyl phosphate (R01512, EC 2.7.2.3). Catalysed by phosphoglycerate kinase: WS70_03985.
(8) 3-Phospho-D-glycerate <=> 2-Phospho-D-glycerate. 2-Phospho-D-glycerate <=> 3-Phospho-D-glycerate (R01518, EC 5.4.2.11). Catalysed by 2,3-bisphosphoglycerate-dependent phosphoglycerate mutase: gpmA (WS70_15230); 2,3-bisphosphoglycerate-dependent phosphoglycerate mutase: WS70_03230.
(9) 2-Phospho-D-glycerate <=> Phosphoenolpyruvate. 2-Phospho-D-glycerate <=> Phosphoenolpyruvate + H2O (R00658, EC 4.2.1.11). Catalysed by enolase 1/2/3: eno (WS70_06385).
(10) Phosphoenolpyruvate => Pyruvate. ATP + Pyruvate <=> ADP + Phosphoenolpyruvate (R00200, EC 2.7.1.40). Catalysed by pyruvate kinase: WS70_03990, WS70_27995.

Reaction sequence 3:
(1) Acetyl-CoA + Oxaloacetate <=> Citrate. Citrate + CoA <=> Acetyl-CoA + H2O + Oxaloacetate (R00351, EC 2.3.3.1, 2.3.3.5). Catalysed by citrate synthase: WS70_04440, gltA (WS70_26000); 2-methylcitrate synthase: WS70_18420.
(2) Citrate => Isocitrate. Citrate <=> cis-Aconitate + H2O (R01325, EC 4.2.1.3). Catalysed by aconitate hydratase: acnA (WS70_26055). Then: Isocitrate <=> cis-Aconitate + H2O (R01900, EC 4.2.1.3). Catalysed by aconitate hydratase: acnA. Alternatively: Citrate <=> Isocitrate (R01324, EC 4.2.1.3). Catalysed by aconitate hydratase: acnA.
(3) Isocitrate => 2-Oxoglutarate. Isocitrate + NADP+ <=> Oxalosuccinate + NADPH + H+ (R01899, EC 1.1.1.42). Catalysed by isocitrate dehydrogenase: WS70_04515. Then: Oxalosuccinate <=> 2-Oxoglutarate + CO2 (R00268, EC 1.1.1.42). Catalysed by isocitrate dehydrogenase: WS70_04515. Alternatively: Isocitrate + NADP+ <=> 2-Oxoglutarate + CO2 + NADPH + H+ (R00267, EC 1.1.1.42). Catalysed by isocitrate dehydrogenase: WS70_04515.
(4) 2-Oxoglutarate + Enzyme N6-(lipoyl)lysine => [Dihydrolipoyllysine-residue succinyltransferase] S-succinyldihydrolipoyllysine. 2-Oxoglutarate + Thiamin diphosphate <=> 3-Carboxy-1-hydroxypropyl-ThPP + CO2 (R00621, EC 1.2.4.2). Catalysed by 2-oxoglutarate dehydrogenase E1 component: sucA (WS70_09780). Then: 3-Carboxy-1-hydroxypropyl-ThPP + Enzyme N6-(lipoyl)lysine <=> [Dihydrolipoyllysine-residue succinyltransferase] S-succinyldihydrolipoyllysine + Thiamin diphosphate (R03316, EC 1.2.4.2). Catalysed by 2-oxoglutarate dehydrogenase E1 component: sucA. Alternatively: 2-Oxoglutarate + Enzyme N6-(lipoyl)lysine <=> [Dihydrolipoyllysine-residue succinyltransferase] S-succinyldihydrolipoyllysine + CO2 (R01700, EC 1.2.4.2). Catalysed by 2-oxoglutarate dehydrogenase E1 component: sucA.
(5) [Dihydrolipoyllysine-residue succinyltransferase] S-succinyldihydrolipoyllysine => Succinyl-CoA + Enzyme N6-(dihydrolipoyl)lysine. Succinyl-CoA + Enzyme N6-(dihydrolipoyl)lysine <=> CoA + [Dihydrolipoyllysine-residue succinyltransferase] S-succinyldihydrolipoyllysine (R02570, EC 2.3.1.61). Catalysed by 2-oxoglutarate dehydrogenase E2 component (dihydrolipoamide succinyltransferase): WS70_09775.
(6) Enzyme N6-(dihydrolipoyl)lysine => Enzyme N6-(lipoyl)lysine. Enzyme N6-(dihydrolipoyl)lysine + NAD+ <=> Enzyme N6-(lipoyl)lysine + NADH + H+ (R07618, EC 1.8.1.4). Catalysed by dihydrolipoyl dehydrogenase: WS70_06235, WS70_09770, WS70_28270.
(7) Succinyl-CoA <=> Succinate. ATP + Succinate + CoA <=> ADP + Orthophosphate + Succinyl-CoA (R00405, EC 6.2.1.5). Catalysed by succinyl-CoA synthetase alpha subunit: WS70_03905; succinyl-CoA synthetase beta subunit: sucC (WS70_03900). Alternatively: Succinyl-CoA + Acetate <=> Acetyl-CoA + Succinate (R10343, EC 2.8.3.18). Catalysed by succinyl-CoA:acetate CoA-transferase: WS70_20080.
(8) Succinate <=> Fumarate. Quinone + Succinate <=> Hydroquinone + Fumarate (R02164, EC 1.3.5.1). Catalysed by succinate dehydrogenase flavoprotein subunit: WS70_26015; succinate dehydrogenase iron-sulfur subunit: sdhB (WS70_26010); succinate dehydrogenase cytochrome b subunit: WS70_26025; succinate dehydrogenase membrane anchor subunit: WS70_26020.
(9) Fumarate <=> (S)-Malate. (S)-Malate <=> Fumarate + H2O (R01082, EC 4.2.1.2). Catalysed by fumarate hydratase, class I: WS70_19405; fumarate hydratase, class II: WS70_05310.
(10) (S)-Malate <=> Oxaloacetate. (S)-Malate + NAD+ <=> Oxaloacetate + NADH + H+ (R00342, EC 1.1.1.37). Catalysed by malate dehydrogenase: WS70_26035.

Reaction sequence 4:
(1) Oxaloacetate + Propanoyl-CoA <=> 2-Methylcitrate. 2-Methylcitrate + CoA <=> Propanoyl-CoA + Oxaloacetate + H2O (R00931, EC 2.3.3.5). Catalysed by 2-methylcitrate synthase: WS70_18420.
(2) 2-Methylcitrate => 2-Methyl-trans-aconitate. 2-Methylcitrate <=> 2-Methyl-trans-aconitate + H2O (R11263, EC 4.2.1.117). Catalysed by 2-methylcitrate dehydratase (2-methyl-trans-aconitate forming): WS70_18425.
(3) 2-Methyl-trans-aconitate <=> (Z)-But-2-ene-1,2,3-tricarboxylate (R11264, EC 5.3.3.-). Catalysed by 2-methylaconitate isomerase: WS70_18430.
  Alternative to steps 2-3: 2-Methylcitrate => (Z)-But-2-ene-1,2,3-tricarboxylate. 2-Methylcitrate <=> (Z)-But-2-ene-1,2,3-tricarboxylate + H2O (R04424, EC 4.2.1.79). Catalysed by 2-methylcitrate dehydratase: prpD (WS70_26050).
(4) (Z)-But-2-ene-1,2,3-tricarboxylate <=> (2S,3R)-3-Hydroxybutane-1,2,3-tricarboxylate. (2S,3R)-3-Hydroxybutane-1,2,3-tricarboxylate <=> (Z)-But-2-ene-1,2,3-tricarboxylate + H2O (R04425, EC 4.2.1.99). Catalysed by aconitate hydratase A / 2-methylisocitrate dehydratase: acnA.
(5) (2S,3R)-3-Hydroxybutane-1,2,3-tricarboxylate <=> Succinate. (2S,3R)-3-Hydroxybutane-1,2,3-tricarboxylate <=> Pyruvate + Succinate (R00409, EC 4.1.3.30). Catalysed by isocitrate/methylisocitrate lyase: WS70_06725; methylisocitrate lyase: prpB (WS70_18415).
(6) Succinate <=> Fumarate. Reaction R02164 (WS70_26015, sdhB, WS70_26025, WS70_26020), as in step 8 of reaction sequence 3.
(7) Fumarate <=> (S)-Malate. Reaction R01082 (WS70_19405, WS70_05310), as in step 9 of reaction sequence 3.
(8) (S)-Malate <=> Oxaloacetate. Reaction R00342 (WS70_26035), as in step 10 of reaction sequence 3.

Reaction sequence 5:
(1) Acetyl-CoA + Oxaloacetate <=> Citrate. Reaction R00351 (WS70_04440, gltA, WS70_18420), as in step 1 of reaction sequence 3.
(2) Citrate => cis-Aconitate. Reaction R01325 (acnA), as in step 2 of reaction sequence 3.
(3) cis-Aconitate => Isocitrate. Reaction R01900 (acnA), as in step 2 of reaction sequence 3.
(4) Isocitrate => Glyoxylate. Isocitrate <=> Succinate + Glyoxylate (R00479, EC 4.1.3.1). Catalysed by isocitrate/methylisocitrate lyase: WS70_06725.
(5) Acetyl-CoA + Glyoxylate <=> (S)-Malate. (S)-Malate + CoA <=> Acetyl-CoA + H2O + Glyoxylate (R00472, EC 2.3.3.9). Catalysed by malate synthase: WS70_06705, WS70_19180.
(6) (S)-Malate <=> Oxaloacetate. Reaction R00342 (WS70_26035), as in step 10 of reaction sequence 3.

Reaction sequence 6:
(1) beta-D-Glucose 6-phosphate => D-Glucono-1,5-lactone 6-phosphate. Reaction R02736 (WS70_13115), as in step 1 of reaction sequence 1.
(2) D-Glucono-1,5-lactone 6-phosphate => 6-Phospho-D-gluconate. Reaction R02035 (WS70_13120, WS70_12215), as in step 2 of reaction sequence 1.
(3) 6-Phospho-D-gluconate => 2-Dehydro-3-deoxy-6-phospho-D-gluconate. 6-Phospho-D-gluconate <=> 2-Dehydro-3-deoxy-6-phospho-D-gluconate + H2O (R02036, EC 4.2.1.12). Catalysed by phosphogluconate dehydratase: WS70_03120.
(4) 2-Dehydro-3-deoxy-6-phospho-D-gluconate <=> D-Glyceraldehyde 3-phosphate + Pyruvate (R05605, EC 4.1.2.14). Catalysed by 2-dehydro-3-deoxyphosphogluconate aldolase / (4S)-4-hydroxy-2-oxoglutarate aldolase: WS70_03125.

Reaction sequence 7:
(1) Glycine + Lipoylprotein <=> [Protein]-S8-aminomethyldihydrolipoyllysine + CO2 (R03425, EC 1.4.4.2). Catalysed by glycine cleavage system P protein (glycine dehydrogenase): WS70_00780.
(2) [Protein]-S8-aminomethyldihydrolipoyllysine + Tetrahydrofolate <=> Dihydrolipoylprotein + 5,10-Methylenetetrahydrofolate + Ammonia (R04125, EC 2.1.2.10). Catalysed by glycine cleavage system T protein (aminomethyltransferase): WS70_00790.
(3) Dihydrolipoylprotein => Lipoylprotein. Dihydrolipoylprotein + NAD+ <=> Lipoylprotein + NADH + H+ (R03815, EC 1.8.1.4). Catalysed by dihydrolipoyl dehydrogenase: WS70_06235, WS70_09770, WS70_28270.
(4) From the substrate of step 2: Glycine + Tetrahydrofolate => Ammonia + 5,10-Methylenetetrahydrofolate. Glycine + Tetrahydrofolate + NAD+ <=> 5,10-Methylenetetrahydrofolate + Ammonia + CO2 + NADH + H+ (R01221, EC 1.4.1.27). Catalysed by glycine cleavage system P protein (glycine dehydrogenase): WS70_00780; dihydrolipoyl dehydrogenase: WS70_06235, WS70_09770, WS70_28270; glycine cleavage system T protein (aminomethyltransferase): WS70_00790; glycine cleavage system H protein: WS70_00785.

Reaction sequence 8:
(1) 3-Phospho-D-glycerate => 3-Phosphonooxypyruvate. 3-Phospho-D-glycerate + NAD+ <=> 3-Phosphonooxypyruvate + NADH + H+ (R01513, EC 1.1.1.95). Catalysed by D-3-phosphoglycerate dehydrogenase / 2-oxoglutarate reductase: WS70_11475, WS70_17090.
(2) 3-Phosphonooxypyruvate => O-Phospho-L-serine. O-Phospho-L-serine + 2-Oxoglutarate <=> 3-Phosphonooxypyruvate + L-Glutamate (R04173, EC 2.6.1.52). Catalysed by phosphoserine aminotransferase: WS70_12645.
(3) O-Phospho-L-serine => L-Serine. O-Phospho-L-serine + H2O <=> L-Serine + Orthophosphate (R00582, EC 3.1.3.3). Catalysed by phosphoserine phosphatase: WS70_09075.

Reaction sequence 9:
(1) L-Serine => O-Acetyl-L-serine. L-Serine + Acetyl-CoA <=> O-Acetyl-L-serine + CoA (R00586, EC 2.3.1.30). Catalysed by serine O-acetyltransferase: WS70_06515, WS70_17875.
(2) O-Acetyl-L-serine + Hydrogen sulfide => L-Cysteine. O-Acetyl-L-serine + Hydrogen sulfide <=> L-Cysteine + Acetate (R00897, EC 2.5.1.47). Catalysed by cysteine synthase: WS70_19905, WS70_22575.

Reaction sequence 10:
(1) Acetyl-CoA <=> Acetyl phosphate. Acetyl-CoA + Orthophosphate <=> CoA + Acetyl phosphate (R00230, EC 2.3.1.8). Catalysed by phosphate acetyltransferase: WS70_27290.
(2) Acetyl phosphate <=> Acetate. ATP + Acetate <=> ADP + Acetyl phosphate (R00315, EC 2.7.2.1). Catalysed by acetate kinase: WS70_27295.

Reaction sequence 11 (genes listed for only part of it):
(1) CO2 + D-Ribulose 1,5-bisphosphate => 3-Phospho-D-glycerate. Reaction R00024. No gene is listed for this step.
(2) 3-Phospho-D-glycerate <=> 3-Phospho-D-glyceroyl phosphate. Reaction R01512 (WS70_03985), as in step 7 of reaction sequence 2.
(3) 3-Phospho-D-glyceroyl phosphate <=> D-Glyceraldehyde 3-phosphate. Reaction R01061 (gapA), as in step 6 of reaction sequence 2.
(4) D-Glyceraldehyde 3-phosphate <=> Glycerone phosphate. Reaction R01015 (WS70_11735), as in step 5 of reaction sequence 2.
(5) D-Glyceraldehyde 3-phosphate + Glycerone phosphate <=> D-Fructose 1,6-bisphosphate. Reaction R01068 (WS70_03995), as in step 4 of reaction sequence 2.
(6) D-Fructose 1,6-bisphosphate => D-Fructose 6-phosphate. D-Fructose 1,6-bisphosphate + H2O <=> D-Fructose 6-phosphate + Orthophosphate (R00762, EC 3.1.3.11). Catalysed by fructose-1,6-bisphosphatase I: WS70_12795.
(7) D-Fructose 6-phosphate + D-Glyceraldehyde 3-phosphate <=> D-Erythrose 4-phosphate + D-Xylulose 5-phosphate. Reaction R01067 (WS70_03015), as in step 8 of reaction sequence 1.
(8) D-Erythrose 4-phosphate + Glycerone phosphate => Sedoheptulose 1,7-bisphosphate. Sedoheptulose 1,7-bisphosphate <=> Glycerone phosphate + D-Erythrose 4-phosphate (R01829, EC 4.1.2.13). Catalysed by fructose-bisphosphate aldolase, class II: WS70_03995.
(9) From the product of step 7: D-Erythrose 4-phosphate + D-Fructose 6-phosphate <=> Sedoheptulose 7-phosphate + D-Glyceraldehyde 3-phosphate. Reaction R08575 (WS70_12285), as in step 7 of reaction sequence 1.
(10) From the product of step 8: Sedoheptulose 1,7-bisphosphate => Sedoheptulose 7-phosphate. Reaction R01845. No gene is listed for this step.
(11) Sedoheptulose 7-phosphate + D-Glyceraldehyde 3-phosphate <=> D-Ribose 5-phosphate + D-Xylulose 5-phosphate. Reaction R01641 (WS70_03015), as in step 6 of reaction sequence 1.
(12) D-Ribose 5-phosphate <=> D-Ribulose 5-phosphate. Reaction R01056 (WS70_09540, WS70_18675), as in step 5 of reaction sequence 1.
(13) From the product of step 11: D-Xylulose 5-phosphate <=> D-Ribulose 5-phosphate. Reaction R01529 (WS70_02460), as in step 4 of reaction sequence 1.
(14) D-Ribulose 5-phosphate => D-Ribulose 1,5-bisphosphate. Reaction R01523. No gene is listed for this step.

Reaction sequence 12 (genes listed for only part of it):
(1) Phosphoenolpyruvate => Oxaloacetate. Orthophosphate + Oxaloacetate <=> H2O + Phosphoenolpyruvate + CO2 (R00345, EC 4.1.1.31). Catalysed by phosphoenolpyruvate carboxylase: WS70_04990.
(2) Oxaloacetate <=> (S)-Malate. Reaction R00343. No gene is listed for this step.
(3) (S)-Malate <=> Pyruvate + CO2. (S)-Malate + NADP+ <=> Pyruvate + CO2 + NADPH + H+ (R00216, EC 1.1.1.40). Catalysed by malate dehydrogenase (oxaloacetate-decarboxylating)(NADP+): WS70_01380, WS70_02985.
(4) Pyruvate => Phosphoenolpyruvate. Reaction R00206. No gene is listed for this step.

Further reactions:
  Acetyl-CoA => Malonyl-CoA. ATP + Acetyl-CoA + HCO3- <=> ADP + Orthophosphate + Malonyl-CoA (R00742, EC 6.4.1.2). Catalysed by acetyl-CoA carboxylase, biotin carboxylase subunit: WS70_02855, WS70_08455, WS70_18375; acetyl-CoA carboxylase carboxyl transferase subunit alpha: WS70_06550, WS70_21030; acetyl-CoA carboxylase carboxyl transferase subunit beta: WS70_25905; acetyl-CoA carboxylase biotin carboxyl carrier protein: WS70_02860, WS70_18380.
  3-Hydroxypropionyl-CoA => Propenoyl-CoA. 3-Hydroxypropionyl-CoA <=> Propenoyl-CoA + H2O (R03045, EC 4.2.1.17). Catalysed by 3-hydroxyacyl-CoA dehydrogenase / enoyl-CoA hydratase / 3-hydroxybutyryl-CoA epimerase: WS70_00060.
  3-Methylfumaryl-CoA => (3S)-Citramalyl-CoA. 3-Methylfumaryl-CoA + H2O <=> (3S)-Citramalyl-CoA (R09282, EC 4.2.1.153). Catalysed by 3-methylfumaryl-CoA hydratase: WS70_10445.
  Crotonoyl-CoA <=> (S)-3-Hydroxybutanoyl-CoA. (S)-3-Hydroxybutanoyl-CoA <=> Crotonoyl-CoA + H2O (R03026, EC 4.2.1.17). Catalysed by 3-hydroxyacyl-CoA dehydrogenase / enoyl-CoA hydratase / 3-hydroxybutyryl-CoA epimerase: WS70_00060.
  (S)-3-Hydroxybutanoyl-CoA <=> Acetoacetyl-CoA. (S)-3-Hydroxybutanoyl-CoA + NAD+ <=> Acetoacetyl-CoA + NADH + H+ (R01975, EC 1.1.1.35). Catalysed by 3-hydroxyacyl-CoA dehydrogenase / enoyl-CoA hydratase / 3-hydroxybutyryl-CoA epimerase: WS70_00060; 3-hydroxyacyl-CoA dehydrogenase: WS70_07460, WS70_14495, WS70_15345.
  Acetoacetyl-CoA <=> Acetyl-CoA. 2 Acetyl-CoA <=> CoA + Acetoacetyl-CoA (R00238, EC 2.3.1.16, 2.3.1.9). Catalysed by acetyl-CoA C-acetyltransferase: WS70_00065, WS70_07470, WS70_09090, WS70_09120, WS70_15585.
  Pyruvate => Phosphoenolpyruvate. ATP + Pyruvate + H2O <=> AMP + Phosphoenolpyruvate + Orthophosphate (R00199, EC 2.7.9.2). Catalysed by pyruvate, water dikinase: WS70_06965.
  Acetoacetyl-CoA <=> (R)-3-Hydroxybutanoyl-CoA. (R)-3-Hydroxybutanoyl-CoA + NADP+ <=> Acetoacetyl-CoA + NADPH + H+ (R01977, EC 1.1.1.36). Catalysed by acetoacetyl-CoA reductase: WS70_09115, WS70_27045.
  Hydrogen peroxide => Oxygen. 2 Hydrogen peroxide <=> Oxygen + 2 H2O (R00009, EC 1.11.1.6). Catalysed by catalase: WS70_00040.
  Glycine => L-Serine. 5,10-Methylenetetrahydrofolate + Glycine + H2O <=> Tetrahydrofolate + L-Serine (R00945, EC 2.1.2.1). Catalysed by glycine hydroxymethyltransferase: glyA (WS70_14065), glyA (WS70_20235).
  Acetate => Acetyl-CoA. ATP + Acetate + CoA <=> AMP + Diphosphate + Acetyl-CoA (R00235, EC 6.2.1.1). Catalysed by acetyl-CoA synthetase: WS70_10825, WS70_19420, WS70_20490.
  10-Formyltetrahydrofolate => 5,10-Methenyltetrahydrofolate. 5,10-Methenyltetrahydrofolate + H2O <=> 10-Formyltetrahydrofolate + H+ (R01655, EC 3.5.4.9). Catalysed by methylenetetrahydrofolate dehydrogenase (NADP+) / methenyltetrahydrofolate cyclohydrolase: WS70_06210.
  5,10-Methenyltetrahydrofolate => 5,10-Methylenetetrahydrofolate. 5,10-Methylenetetrahydrofolate + NADP+ <=> 5,10-Methenyltetrahydrofolate + NADPH (R01220, EC 1.5.1.5). Catalysed by methylenetetrahydrofolate dehydrogenase (NADP+) / methenyltetrahydrofolate cyclohydrolase: WS70_06210.
  5,10-Methylenetetrahydrofolate => 5-Methyltetrahydrofolate. 5-Methyltetrahydrofolate + NAD+ <=> 5,10-Methylenetetrahydrofolate + NADH + H+ (R07168, EC 1.5.1.54). Catalysed by methylenetetrahydrofolate reductase (NADH): WS70_01130.
  3-Oxopropanoate => Acetyl-CoA. 3-Oxopropanoate + CoA + NAD+ <=> Acetyl-CoA + CO2 + NADH + H+ (R00705, EC 1.2.1.18, 1.2.1.27). Catalysed by malonate-semialdehyde dehydrogenase (acetylating) / methylmalonate-semialdehyde dehydrogenase: WS70_00465, WS70_20495, WS70_21060.
  3-Oxopropanoate => Acetyl-CoA. 3-Oxopropanoate + CoA + NADP+ <=> Acetyl-CoA + CO2 + NADPH + H+ (R00706, EC 1.2.1.18). Catalysed by malonate-semialdehyde dehydrogenase (acetylating) / methylmalonate-semialdehyde dehydrogenase: WS70_00465, WS70_20495, WS70_21060.
  2-Dehydro-3-deoxy-D-gluconate => 2-Dehydro-3-deoxy-6-phospho-D-gluconate. ATP + 2-Dehydro-3-deoxy-D-gluconate <=> ADP + 2-Dehydro-3-deoxy-6-phospho-D-gluconate (R01541, EC 2.7.1.45). Catalysed by 2-dehydro-3-deoxygluconokinase: WS70_08890, WS70_09095.
  D-Ribose 5-phosphate <=> 5-Phospho-alpha-D-ribose 1-diphosphate. ATP + D-Ribose 5-phosphate <=> AMP + 5-Phospho-alpha-D-ribose 1-diphosphate (R01049, EC 2.7.6.1). Catalysed by ribose-phosphate pyrophosphokinase: WS70_14930.
  2-Oxoglutarate <=> L-Glutamate. L-Glutamate + NADP+ + H2O <=> 2-Oxoglutarate + Ammonia + NADPH + H+ (R00248, EC 1.4.1.3). Catalysed by glutamate dehydrogenase (NAD(P)+): WS70_03155.
  Pyruvate => Acetyl-CoA. Pyruvate + CoA + NAD+ <=> Acetyl-CoA + CO2 + NADH + H+ (R00209, EC 1.2.1.104). Catalysed by pyruvate dehydrogenase E1 component: aceE (WS70_06225), WS70_25975; dihydrolipoyl dehydrogenase: WS70_06235, WS70_09770, WS70_28270; pyruvate dehydrogenase E2 component (dihydrolipoyllysine-residue acetyltransferase): WS70_06230.
  Succinate semialdehyde <=> 4-Hydroxybutanoic acid. 4-Hydroxybutanoic acid + NAD+ <=> Succinate semialdehyde + NADH + H+ (R01644, EC 1.1.1.61). Catalysed by 4-hydroxybutyrate dehydrogenase: WS70_10220.
  Crotonoyl-CoA => Butanoyl-CoA. Butanoyl-CoA + NAD+ <=> Crotonoyl-CoA + NADH + H+ (R01171, EC 1.3.1.44). Catalysed by enoyl-[acyl-carrier protein] reductase / trans-2-enoyl-CoA reductase (NAD+): WS70_10365.
  2-Oxoglutarate => Succinyl-CoA. 2-Oxoglutarate + CoA + NAD+ <=> Succinyl-CoA + CO2 + NADH + H+ (R08549, EC 1.2.1.105). Catalysed by 2-oxoglutarate dehydrogenase E1 component: sucA; dihydrolipoyl dehydrogenase: WS70_06235, WS70_09770, WS70_28270; 2-oxoglutarate dehydrogenase E2 component (dihydrolipoamide succinyltransferase): WS70_09775.
  alpha-D-Glucose 6-phosphate <=> beta-D-Fructose 6-phosphate (R02740, EC 5.3.1.9). Catalysed by glucose-6-phosphate isomerase: WS70_07410.
  L-Serine => Ammonia + Pyruvate. L-Serine <=> Pyruvate + Ammonia (R00220, EC 4.3.1.17, 4.3.1.19). Catalysed by L-serine dehydratase: WS70_00765, WS70_24650; threonine dehydratase: WS70_07200, WS70_14575, WS70_24050.
  Ammonia => Carbamoyl phosphate. ATP + Ammonia + HCO3- <=> ADP + Carbamoyl phosphate + H2O (R00150, EC 2.7.2.2). Catalysed by carbamate kinase: WS70_08340.
  Formate => CO2. Formate + NAD+ <=> H+ + CO2 + NADH (R00519, EC 1.17.1.9). Catalysed by formate dehydrogenase major subunit: WS70_12705, WS70_25385, WS70_25390; formate dehydrogenase iron-sulfur subunit: WS70_12700, WS70_25380; formate dehydrogenase subunit delta: WS70_12710; formate dehydrogenase subunit gamma: WS70_12695, WS70_25375.
  Formaldehyde => Formate. S-Formylglutathione + H2O <=> Formate + Glutathione (R00527, EC 3.1.2.12). Catalysed by S-formylglutathione hydrolase: WS70_04110.
  Formaldehyde => Formate. Formaldehyde + NAD+ + H2O <=> Formate + NADH + H+ (R00604, EC 1.2.1.46). Catalysed by glutathione-independent formaldehyde dehydrogenase: WS70_20225.
  Formaldehyde => Formate. S-(Hydroxymethyl)glutathione + NAD+ <=> S-Formylglutathione + NADH + H+ (R06983, EC 1.1.1.284). Catalysed by S-(hydroxymethyl)glutathione dehydrogenase / alcohol dehydrogenase: WS70_04105.
  D-Glucono-1,5-lactone => D-Gluconic acid. D-Glucono-1,5-lactone + H2O <=> D-Gluconic acid (R01519, EC 3.1.1.17). Catalysed by gluconolactonase: WS70_17860.

The pathway described above: Carbon metabolism - Burkholderia mayonis
KEGG pathway buu01200
Class: Pathway map

Carbon metabolism is the most basic aspect of life. This map presents an overall view of central carbon metabolism, where the number of carbons is shown for each compound denoted by a circle, excluding a cofactor (CoA, CoM, THF, or THMPT) that is replaced by an asterisk. The map contains carbon utilization pathways of glycolysis (map00010), pentose phosphate pathway (map00030), and citrate cycle (map00020), and six known carbon fixation pathways (map00710 and map00720) as well as some pathways of methane metabolism (map00680). The six carbon fixation pathways are: (1) reductive pentose phosphate cycle (Calvin cycle) in plants and cyanobacteria that perform oxygenic photosynthesis, (2) reductive citrate cycle in photosynthetic green sulfur bacteria and some chemolithoautotrophs, (3) 3-hydroxypropionate bi-cycle in photosynthetic green nonsulfur bacteria, two variants of 4-hydroxybutyrate pathways in Crenarchaeota called (4) hydroxypropionate-hydroxybutyrate cycle and (5) dicarboxylate-hydroxybutyrate cycle, and (6) reductive acetyl-CoA pathway in methanogenic bacteria.

Modules complete in this genome:
  Serine biosynthesis, glycerate-3P => serine (M00020)
  Cysteine biosynthesis, serine => cysteine (M00021)
  Citrate cycle, first carbon oxidation, oxaloacetate => 2-oxoglutarate (M00010)
  Citrate cycle, second carbon oxidation, 2-oxoglutarate => oxaloacetate (M00011)
  Glyoxylate cycle (M00012)
  Glycolysis, core module involving three-carbon compounds (M00002)
  Pentose phosphate pathway (Pentose phosphate cycle) (M00004)
  PRPP biosynthesis, ribose-5P => PRPP (M00005)
  Pentose phosphate pathway, oxidative phase, glucose-6P => ribulose-5P (M00006)
  Glycolysis (Embden-Meyerhof pathway), glucose => pyruvate (M00001)
  Pentose phosphate pathway, non-oxidative phase, fructose-6P => ribose-5P (M00007)
  Entner-Doudoroff pathway, glucose-6P => glyceraldehyde-3P + pyruvate (M00008)
  Citrate cycle (TCA cycle, Krebs cycle) (M00009)
  Glycine cleavage system (M00621)
  Phosphate acetyltransferase-acetate kinase pathway, acetyl-CoA => acetate (M00579)
  CAM (Crassulacean acid metabolism), dark (M00168)
  Pyruvate oxidation, pyruvate => acetyl-CoA (M00307)
  Methylcitrate cycle (M00982)
